One subsystem of KBase model GCF_000015865.1, a genome-scale metabolic model of Acetivibrio thermocellus ATCC 27405: 44 reactions and 25 genes.
The model file names no subsystems; reactions are grouped by the subsystem or pathway that their identifiers have in BiGG, VMH, KEGG or MetaCyc, so a group may be only a fragment of its pathway.

- H2O [cytosol] + ATP [cytosol] + L-methionine R-oxide [extracellular space] => ADP [cytosol] + Phosphate [cytosol] + H+ [cytosol] + L-methionine R-oxide [cytosol]. L-methionine R-oxide transport via ABC system, encoded by CTHE_RS08050 and CTHE_RS08055.
- H2O [cytosol] + ATP [cytosol] + Pb [cytosol] => ADP [cytosol] + Phosphate [cytosol] + H+ [cytosol] + Pb [extracellular space]. Lead (Pb+2) ABC transporter, encoded by CTHE_RS09565.
- H2O [cytosol] + ATP [cytosol] + L-alanylglycine [extracellular space] => ADP [cytosol] + Phosphate [cytosol] + H+ [cytosol] + L-alanylglycine [cytosol]. oligopeptide-transporting ATPase (EC 3.6.3.23, 3.A.1.5.-), encoded by CTHE_RS15445 or CTHE_RS15455 or CTHE_RS15450 or (CTHE_RS15440 and CTHE_RS04705).
- H2O [cytosol] + ATP [cytosol] + ala-L-Thr-L [extracellular space] => ADP [cytosol] + Phosphate [cytosol] + H+ [cytosol] + ala-L-Thr-L [cytosol]. Dipeptide transport via ABC system (ala-thr) (EC 3.A.1.5.-), encoded by CTHE_RS15445 or CTHE_RS15455 or CTHE_RS15450 or (CTHE_RS15440 and CTHE_RS04705).
- PPi [cytosol] + H+ [cytosol] => PPi [extracellular space] + H+ [extracellular space]. phosphate ABC transporter permease protein, encoded by CTHE_RS15655.
- H2O [cytosol] + ATP [cytosol] + ala-L-glu-L [extracellular space] => ADP [cytosol] + Phosphate [cytosol] + H+ [cytosol] + ala-L-glu-L [cytosol]. Dipeptide transport via ABC system (ala-glu) (EC 3.A.1.5.-), encoded by CTHE_RS15445 or CTHE_RS15455 or CTHE_RS15450 or (CTHE_RS15440 and CTHE_RS04705).
- H2O [cytosol] + ATP [cytosol] + Cys-Gly [extracellular space] => ADP [cytosol] + Phosphate [cytosol] + H+ [cytosol] + Cys-Gly [cytosol]. oligopeptide-transporting ATPase (EC 3.6.3.23, 3.A.1.5.-), encoded by CTHE_RS15445 or CTHE_RS15455 or CTHE_RS15450 or (CTHE_RS15440 and CTHE_RS04705).
- NH3 [extracellular space] <=> NH3 [cytosol]. Ammonia transport via diffusion, encoded by CTHE_RS07760.
- H2O [cytosol] + ATP [cytosol] + hexanesulfonate [extracellular space] => ADP [cytosol] + Phosphate [cytosol] + H+ [cytosol] + hexanesulfonate [cytosol]. hexanesulfonate transport via ABC system, encoded by CTHE_RS08135 and CTHE_RS14620.
- H2O [cytosol] + ATP [cytosol] + Gly-Met [extracellular space] => ADP [cytosol] + Phosphate [cytosol] + H+ [cytosol] + Gly-Met [cytosol]. oligopeptide-transporting ATPase (EC 3.6.3.23, 3.A.1.5.-), encoded by CTHE_RS15445 or CTHE_RS15455 or CTHE_RS15450 or (CTHE_RS15440 and CTHE_RS04705).
- H2O [cytosol] + ATP [cytosol] + ala-L-asp-L [extracellular space] => ADP [cytosol] + Phosphate [cytosol] + H+ [cytosol] + ala-L-asp-L [cytosol]. oligopeptide-transporting ATPase (EC 3.6.3.23, 3.A.1.5.-), encoded by CTHE_RS15445 or CTHE_RS15455 or CTHE_RS15450 or (CTHE_RS15440 and CTHE_RS04705).
- H2O [cytosol] + ATP [cytosol] + Gly-Phe [extracellular space] => ADP [cytosol] + Phosphate [cytosol] + H+ [cytosol] + Gly-Phe [cytosol]. Gly-Phe ABC transporters (EC 3.A.1.5.-), encoded by CTHE_RS15445 or CTHE_RS15455 or CTHE_RS15450 or (CTHE_RS15440 and CTHE_RS04705).
- H2O [cytosol] + ATP [cytosol] + Gly-Cys [extracellular space] => ADP [cytosol] + Phosphate [cytosol] + H+ [cytosol] + Gly-Cys [cytosol]. Gly-Cys ABC transporters (EC 3.A.1.5.-), encoded by CTHE_RS15445 or CTHE_RS15455 or CTHE_RS15450 or (CTHE_RS15440 and CTHE_RS04705).
- H2O [cytosol] + ATP [cytosol] + Gly-Gln [extracellular space] => ADP [cytosol] + Phosphate [cytosol] + H+ [cytosol] + Gly-Gln [cytosol]. oligopeptide-transporting ATPase (EC 3.6.3.23, 3.A.1.5.-), encoded by CTHE_RS15445 or CTHE_RS15455 or CTHE_RS15450 or (CTHE_RS15440 and CTHE_RS04705).
- H2O [cytosol] + ATP [cytosol] + Vitamin B12r [extracellular space] => ADP [cytosol] + Phosphate [cytosol] + H+ [cytosol] + Vitamin B12r [cytosol]. ATP phosphohydrolase (vitamin B12-importing) (EC 3.6.3.33), encoded by CTHE_RS09085 and CTHE_RS09080 and CTHE_RS09075.
- H2O [cytosol] + ATP [cytosol] + Thyminose [extracellular space] => ADP [cytosol] + Phosphate [cytosol] + H+ [cytosol] + Thyminose [cytosol]. monosaccharide-transporting ATPase (EC 3.6.3.17), encoded by CTHE_RS02040 and rbsD [CTHE_RS02055] and CTHE_RS12750 and CTHE_RS02035 and CTHE_RS12745.
- Phosphate [cytosol] + H+ [cytosol] => Phosphate [extracellular space] + H+ [extracellular space]. Inorganic phosphate transporter (EC 2.A.20.-.-), encoded by CTHE_RS15655.
- H2O [cytosol] + ATP [cytosol] + Gly-Tyr [extracellular space] => ADP [cytosol] + Phosphate [cytosol] + H+ [cytosol] + Gly-Tyr [cytosol]. Gly-Try ABC transporters (EC 3.A.1.5.-), encoded by CTHE_RS15445 or CTHE_RS15455 or CTHE_RS15450 or (CTHE_RS15440 and CTHE_RS04705).
- Co2+ [cytosol] <=> Co2+ [extracellular space]. cobalt transport in/out via permease (no H+), encoded by CTHE_RS11520.
- H2O [cytosol] + ATP [cytosol] + L-Methionine S-oxide [extracellular space] => ADP [cytosol] + Phosphate [cytosol] + H+ [cytosol] + L-Methionine S-oxide [cytosol]. L-methionine S-oxide transport via ABC system, encoded by CTHE_RS08050 and CTHE_RS08055.
- Cl- [cytosol] <=> Cl- [extracellular space]. chlorideion transport out via diffusion, encoded by CTHE_RS11335.
- H2O [cytosol] + ATP [cytosol] + Ala-Leu [extracellular space] => ADP [cytosol] + Phosphate [cytosol] + H+ [cytosol] + Ala-Leu [cytosol]. oligopeptide-transporting ATPase (EC 3.6.3.23, 3.A.1.5.-), encoded by CTHE_RS15445 or CTHE_RS15455 or CTHE_RS15450 or (CTHE_RS15440 and CTHE_RS04705).
- H2O [cytosol] + ATP [cytosol] + Nitrate [extracellular space] => ADP [cytosol] + Phosphate [cytosol] + H+ [cytosol] + Nitrate [cytosol]. nitrate-transporting ATPase (EC 3.6.3.26, 7.3.2.e), encoded by CTHE_RS08125.
- H2O [cytosol] + ATP [cytosol] + L-Cysteate [extracellular space] => ADP [cytosol] + Phosphate [cytosol] + H+ [cytosol] + L-Cysteate [cytosol]. cysteate transport via ABC system, encoded by CTHE_RS08135 and CTHE_RS14620.
- H2O [cytosol] + ATP [cytosol] + gly-asp-L [extracellular space] => ADP [cytosol] + Phosphate [cytosol] + H+ [cytosol] + gly-asp-L [cytosol]. oligopeptide-transporting ATPase (EC 3.6.3.23), encoded by CTHE_RS15445 or CTHE_RS15455 or CTHE_RS15450 or (CTHE_RS15440 and CTHE_RS04705).
- H2O [cytosol] + ATP [cytosol] + MOPS [extracellular space] => ADP [cytosol] + Phosphate [cytosol] + H+ [cytosol] + MOPS [cytosol]. MOPS transport via ABC system, encoded by CTHE_RS08135 and CTHE_RS14620.
- H+ [extracellular space] + HYXN [extracellular space] <=> H+ [cytosol] + HYXN [cytosol]. Hypoxanthine ion-coupled transport, encoded by CTHE_RS06505.
- H2O [cytosol] + ATP [cytosol] + gly-pro-L [extracellular space] => ADP [cytosol] + Phosphate [cytosol] + H+ [cytosol] + gly-pro-L [cytosol]. Dipeptide transport via ABC system (gly-pro-L) (EC 3.A.1.5.-), encoded by CTHE_RS15445 or CTHE_RS15455 or CTHE_RS15450 or (CTHE_RS15440 and CTHE_RS04705).
- H2O [cytosol] + ATP [cytosol] + D-Ribose [cytosol] => ADP [cytosol] + Phosphate [cytosol] + H+ [cytosol] + D-Ribose [extracellular space]. D-ribose transport out via ABC system (EC 3.A.1.2.-), encoded by CTHE_RS02040 and CTHE_RS12750 and rbsD [CTHE_RS02055] and CTHE_RS02035 and CTHE_RS12745.
- H2O [cytosol] + ATP [cytosol] + Gly-Leu [extracellular space] => ADP [cytosol] + Phosphate [cytosol] + H+ [cytosol] + Gly-Leu [cytosol]. Gly-Leu ABC transporters (EC 3.A.1.5.-), encoded by CTHE_RS15445 or CTHE_RS15455 or CTHE_RS15450 or (CTHE_RS15440 and CTHE_RS04705).
- H2O [cytosol] + ATP [cytosol] + BIOT [extracellular space] => ADP [cytosol] + Phosphate [cytosol] + H+ [cytosol] + BIOT [cytosol]. Biotin ABC transporter, encoded by CTHE_RS00320.
- O2 [extracellular space] <=> O2 [cytosol]. O2 transport via diffusion, no gene assigned.
- H2O [cytosol] + ATP [cytosol] + Vitamin B12 [extracellular space] => ADP [cytosol] + Phosphate [cytosol] + H+ [cytosol] + Vitamin B12 [cytosol]. Vitamin ABC transport, encoded by CTHE_RS09085 and CTHE_RS09080 and CTHE_RS09075.
- H2O [cytosol] + ATP [cytosol] + gly-glu-L [extracellular space] => ADP [cytosol] + Phosphate [cytosol] + H+ [cytosol] + gly-glu-L [cytosol]. Dipeptide transport via ABC system (gly-glu), encoded by CTHE_RS15445 or CTHE_RS15455 or CTHE_RS15450 or (CTHE_RS15440 and CTHE_RS04705).
- H2O [cytosol] + ATP [cytosol] + Ala-Gln [extracellular space] => ADP [cytosol] + Phosphate [cytosol] + H+ [cytosol] + Ala-Gln [cytosol]. oligopeptide-transporting ATPase (EC 3.6.3.23, 3.A.1.5.-), encoded by CTHE_RS15445 or CTHE_RS15455 or CTHE_RS15450 or (CTHE_RS15440 and CTHE_RS04705).
- H2O [cytosol] + ATP [cytosol] + met-L-ala-L [extracellular space] => ADP [cytosol] + Phosphate [cytosol] + H+ [cytosol] + met-L-ala-L [cytosol]. Dipeptide transport via ABC system (met-ala) (EC 3.A.1.5.-), encoded by CTHE_RS15445 or CTHE_RS15455 or CTHE_RS15450 or (CTHE_RS15440 and CTHE_RS04705).
- H2O [cytosol] + ATP [cytosol] + gly-asn-L [extracellular space] => ADP [cytosol] + Phosphate [cytosol] + H+ [cytosol] + gly-asn-L [cytosol]. Dipeptide transport via ABC system (gly-asn) (EC 3.A.1.5.-), encoded by CTHE_RS15445 or CTHE_RS15455 or CTHE_RS15450 or (CTHE_RS15440 and CTHE_RS04705).
- H2O [cytosol] + ATP [cytosol] + Ala-His [extracellular space] => ADP [cytosol] + Phosphate [cytosol] + H+ [cytosol] + Ala-His [cytosol]. oligopeptide-transporting ATPase (EC 3.6.3.23, 3.A.1.5.-), encoded by CTHE_RS15445 or CTHE_RS15455 or CTHE_RS15450 or (CTHE_RS15440 and CTHE_RS04705).
- CO2 [extracellular space] <=> CO2 [cytosol]. CO2 transporter via diffusion, no gene assigned.
- Glycolaldehyde [cytosol] => Glycolaldehyde [extracellular space]. Glycoaldehydye reversible transport, no gene assigned.
- H2O [cytosol] + ATP [cytosol] + Cu2+ [extracellular space] => ADP [cytosol] + Phosphate [cytosol] + Cu2+ [cytosol] + H+ [cytosol]. Copper transport via ABC system, encoded by CTHE_RS09565.
- H2O [cytosol] + ATP [cytosol] + Cu2+ [cytosol] => ADP [cytosol] + Phosphate [cytosol] + Cu2+ [extracellular space] + H+ [cytosol]. Copper-transporting ATPase (EC 3.6.3.-, 3.6.3.4, 3.A.3.-.-), encoded by CTHE_RS09565.
- H2O [cytosol] + ATP [cytosol] + Mg [extracellular space] => ADP [cytosol] + Phosphate [cytosol] + H+ [cytosol] + Mg [cytosol]. Mg2+-importing ATPase (EC 3.6.3.2, 7.2.2.m), no gene assigned.
- Mg [cytosol] <=> Mg [extracellular space]. magnesium transport in/out via permease (no H+) (EC 1.A.35.-.-), encoded by CTHE_RS11520.

Genes: CTHE_RS08050, CTHE_RS08055, CTHE_RS09565, CTHE_RS15445, CTHE_RS15455, CTHE_RS15450, CTHE_RS15440, CTHE_RS04705, CTHE_RS15655, CTHE_RS07760, CTHE_RS08135, CTHE_RS14620, CTHE_RS09085, CTHE_RS09080, CTHE_RS09075, CTHE_RS02040, rbsD, CTHE_RS12750, CTHE_RS02035, CTHE_RS12745, CTHE_RS11520, CTHE_RS11335, CTHE_RS08125, CTHE_RS06505, CTHE_RS00320

Subsystem: Transport